Peptidoglycan biosynthesis in Streptococcus sp. FDAARGOS_522
Subsystem of 2420310.3 (emmamglass/Bacterial_Pathogens_GENRE_Database), a genome-scale metabolic model of Streptococcus sp. FDAARGOS_522. It holds 11 reactions and 22 genes.
The model file names no subsystems; reactions are grouped by the subsystem or pathway that their identifiers have in BiGG, VMH, KEGG or MetaCyc, so a group may be only a fragment of its pathway.
The model names genes by KEGG entries, such as dol:Dole_0908. These are probably homologs, not this organism's own genes.

- Bactoprenyl diphosphate => Undecaprenyl-diphospho-N-acetylmuramoyl--N-acetylglucosamine-L-ala-D-glu-meso-2-6-diaminopimeloyl-D-ala-D-ala in the cytosol. [Poly-N-Acetyl-D-Glucosaminyl-(1->4)-(N-Acetyl-D-Muramoylpentapeptide)]-Diphosphoundecaprenol:[N-Acetyl-D-Glucosaminyl-(1->4)-N-Acetyl-D-Muramoylpentapeptide]-Diphosphoundecaprenol Polysaccharidetransferase (EC 2.4.1.129), encoded by dol:Dole_0908 or dps:DP2417 or ccg:CCASEI_00800 or cpy:Cphy_1337 or aci:ACIAD2234 or aer:AERYTH_16515.
- Undecaprenyl-diphospho-N-acetylmuramoyl-L-alanyl-D-glutamyl-meso-2-6-diaminopimeloyl-D-alanyl-D-alanine + UDP-N-acetylglucosamine <=> Undecaprenyl-diphospho-N-acetylmuramoyl--N-acetylglucosamine-L-ala-D-glu-meso-2-6-diaminopimeloyl-D-ala-D-ala + UDP in the cytosol. Udp-N-Acetyl-D-Glucosamine:Undecaprenyl-Diphospho-N-Acetylmuramoyl-L-Alanyl-Gamma-D-Glutamyl-Meso-2,6-Diaminopimeloyl-D-Alanyl-D-Alanine 4-Beta-N-Acetylglucosaminlytransferase (EC 2.4.1.227), encoded by sag:SAG0476.
- Bactoprenyl diphosphate + H2O => Undecaprenylphosphate + Phosphate + 2 H+ in the cytosol. Undecaprenyl-diphosphate phosphohydrolase (EC 3.6.1.27), encoded by psed:DM292_00360 or pdm:ADU72_1876 or sagm:BSA_14830 or sag:SAG0138.
- UDPMurAc(oyl-L-Ala-D-gamma-Glu-L-Lys-D-Ala-D-Ala) + Undecaprenylphosphate <=> MurAc(oyl-L-Ala-D-gamma-Glu-L-Lys-D-Ala-D-Ala)-diphospho- undecaprenol + UMP in the cytosol. Udpmurac(Oyl-L-Ala-D-Gamma-Glu-L-Lys-D-Ala-D-Ala):Undecaprenyl-Phosphate Phospho-N-Acetylmuramoyl-Pentapeptide-Transferase (EC 2.7.8.13), encoded by sag:SAG0288.
- Undecaprenylphosphate + UDP-N-acetylmuramoyl-L-alanyl-D-glutamyl-6-carboxy-L-lysyl-D-alanyl- D-alanine <=> UMP + Undecaprenyl-diphospho-N-acetylmuramoyl-L-alanyl-D-glutamyl-meso-2-6-diaminopimeloyl-D-alanyl-D-alanine in the cytosol. Udp-N-Acetylmuramoyl-L-Alanyl-Gamma-D-Glutamyl-Meso-2,6-Diaminopimeloyl-D-Alanyl-D-Alanine:Undecaprenyl-Phosphate Phospho-N-Acetylmuramoyl-Pentapeptide-Transferase (EC 2.7.8.13), encoded by sag:SAG0288.
- MurAc(oyl-L-Ala-D-gamma-Glu-L-Lys-D-Ala-D-Ala)-diphospho- undecaprenol + UDP-N-acetylglucosamine <=> UDP + Undecaprenyl-diphospho-N-acetylmuramoyl-(N-acetylglucosamine)-L-alanyl-gamma-D-glutamyl-L-lysyl-D-alanyl-D-alanine in the cytosol. Udp-N-Acetyl-D-Glucosamine:N-Acetyl-Alpha-D-Muramyl(Oyl-L-Ala-Gamma-D-Glu-L-Lys-D-Ala-D-Ala)-Diphosphoundecaprenol 4-Beta-N-Acetylglucosaminlytransferase (EC 2.4.1.227), encoded by sag:SAG0476.
- Undecaprenyl-diphospho-N-acetylmuramoyl-(N-acetylglucosamine)-L-alanyl-gamma-D-glutamyl-L-lysyl-D-alanyl-D-alanine + L-Alanyl-tRNA <=> Undecaprenyl-diphospho-N-acetylmuramoyl-(N-acetylglucosamine)-L-alanyl-gamma-D-glutamyl-L-lysyl-(L-alanyl)-D-alanyl-D-alanine + H+ + tRNA(Ala) in the cytosol. L-alanyl-tRNA:undecaprenyl-diphospho-N-acetylmuramoyl-(N-acetylglucosamine)-L-alanyl-gamma-D-glutamyl-L-lysyl-D-alanyl-D-alanine N6-alanyltransferase (EC 2.3.2.10), encoded by sag:SAG0509 or sag:SAG0510.
- L-Alanyl-tRNA + Undecaprenyl-diphospho-N-acetylmuramoyl-(N-acetylglucosamine)-L-alanyl-gamma-D-glutamyl-L-lysyl-(L-alanyl)-D-alanyl-D-alanine <=> Undecaprenyl-diphospho-N-acetylmuramoyl-(N-acetylglucosamine)-L-alanyl-gamma-D-glutamyl-L-lysyl-(L-alanyl-L-alanyl)-D-alanyl-D-alanine + H+ + tRNA(Ala) in the cytosol. L-alanyl-tRNA:undecaprenyl-diphospho-N-acetylmuramoyl-(N-acetylglucosamine)-L-alanyl-gamma-D-glutamyl-L-lysyl-(L-alanyl)-D-alanyl-D-alanine alanyltransferase (EC 2.3.2.-), encoded by sag:SAG0508 or san:gbs1419.
- UDP-N-acetylmuramoyl-L-alanyl-D-glutamate + ATP + L-Lysine => UDP-N-acetylmuramoyl-L-alanyl-D-glutamyl-L-lysine + ADP + Phosphate + H+ in the cytosol. Udp-N-Acetylmuramoyl-L-Alanyl-D-Glutamate:L-Lysine Gamma-Ligase (Adp-Forming) (EC 6.3.2.7), encoded by sak:SAK_1424.
- UDP-N-acetylmuramoyl-L-alanyl-D-glutamyl-L-lysine + ATP + Ala-Ala <=> UDP-N-acetylmuramoyl-L-alanyl-D-glutamyl-L-lysyl-D-alanyl-D-alanine + ADP + Phosphate + H+ in the cytosol. Udp-N-Acetylmuramoyl-L-Alanyl-D-Glutamyl-L-Lysine:Alanyl-D-Alanine Ligase (Adp-Forming) (EC 6.3.2.10), encoded by sag:SAG0768 or hmo:HM1_1592 or slac:SKTS_14590 or halk:CUU95_12670.
- Undecaprenol + ATP => ADP + H+ + Undecaprenylphosphate in the cytosol. ATP:undecaprenol phosphotransferase (EC 2.7.1.66), encoded by san:gbs1561.

Genes: sag:SAG0768, hmo:HM1_1592, slac:SKTS_14590, halk:CUU95_12670, dol:Dole_0908, dps:DP2417, ccg:CCASEI_00800, cpy:Cphy_1337, aci:ACIAD2234, aer:AERYTH_16515, sag:SAG0509, sag:SAG0510, psed:DM292_00360, pdm:ADU72_1876, sagm:BSA_14830, sag:SAG0138, sak:SAK_1424, sag:SAG0476, sag:SAG0508, san:gbs1419, sag:SAG0288, san:gbs1561